Lactobacillus casei BL23 (Tjmoutinho/Lactobacillus), a genome-scale metabolic model of Lacticaseibacillus casei BL23: subsystems with one or two reactions
The model file names no subsystems; reactions are grouped by the subsystem or pathway that their identifiers have in BiGG, VMH, KEGG or MetaCyc, so a group may be only a fragment of its pathway.

Biosynthesis of siderophore group nonribosomal peptides
1. Isochorismate pyruvate-hydrolase (rxn02177_c), EC 3.3.2.1
   H2O + Isochorismate => Pyruvate + 2,3-Dihydroxy-2,3-dihydrobenzoate  (cytosol)
   Genes: 543734_._4_._peg_._2829

Limonene and pinene degradation
1. trans-2-Methyl-5-isopropylhexa-2,5-dienal dehydrogenase (rxn04271_c), EC 1.2.1.-
   H2O + NAD + trans-2-Methyl-5-isopropylhexa-2,5-dienal <=> NADH + 2 H+ + trans-2-Methyl-5-isopropylhexa-2,5-dienoic acid  (cytosol)
   Genes: 543734_._4_._peg_._91
2. cis-2-Methyl-5-isopropylhexa-2,5-dienal dehydrogenase (rxn04270_c), EC 1.2.1.-
   H2O + NAD + cis-2-Methyl-5-isopropylhexa-2,5-dienal <=> NADH + 2 H+ + cis-2-Methyl-5-isopropylhexa-2,5-dienoic acid  (cytosol)
   Genes: 543734_._4_._peg_._91

S-adenosyl-L-methionine cycle I
1. S-ribosylhomocysteine lyase (rxn05958_c), EC 4.4.1.21
   S-Ribosylhomocysteine => Homocysteine + 4-5-dihydroxy-2-3-pentanedione  (cytosol)
   Genes: 543734_._4_._peg_._794

superpathway of purines degradation in plants
1. Guanosine aminohydrolase (rxn01547_c), EC 3.5.4.15
   H2O + H+ + Guanosine <=> NH3 + Xanthosine  (cytosol)
   Genes: 543734_._4_._peg_._1557

glycerol-3-phosphate to cytochrome bo oxidase electron transfer
1. sn-glycerol 3-phosphate:ubiquinone-8 oxidoreductase (rxn08556_c), EC 1.1.5.3, 1.1.99.5
   Glycerol-3-phosphate + Ubiquinone-8 => Glycerone-phosphate + Ubiquinol-8  (cytosol)
   Genes: 543734_._4_._peg_._685 or 543734_._4_._peg_._686
2. anaerobic glycerol-3-phosphate dehydrogenase (rxn08558_c), EC 1.1.5.3, 1.1.99.5
   Glycerol-3-phosphate + 2-Demethylmenaquinone 8 => Glycerone-phosphate + 2-Demethylmenaquinol 8  (cytosol)
   Genes: 543734_._4_._peg_._685 or 543734_._4_._peg_._686

superpathway of (Kdo)2-lipid A biosynthesis
1. D-arabinose-5-phosphate aldose-ketose-isomerase (rxn01117_c), EC 5.3.1.13
   D-Arabinose5-phosphate <=> D-Ribulose5-phosphate  (cytosol)
   Genes: 543734_._4_._peg_._2733

(aminomethyl)phosphonate degradation
1. diphosphate phosphohydrolase (rxn00001_c), EC 3.6.1.1
   H2O + PPi => 2 Phosphate + H+  (cytosol)
   Genes: 543734_._4_._peg_._1542 or 543734_._4_._peg_._1651

Phosphonate and phosphinate metabolism
1. CTP:ethanolamine-phosphate cytidylyltransferase (rxn02961_c), EC 2.7.7.14
   CTP + Ciliatine <=> PPi + H+ + CMPciliatine  (cytosol)
   Genes: 543734_._4_._peg_._1811

2-deoxy-D-glucose 6-phosphate degradation
1. 2-deoxy-D-gluconate 3-dehydrogenase (rxn02842_c), EC 1.1.1.125
   NAD + 2-Deoxy-D-gluconate <=> NADH + H+ + 3-Dehydro-2-deoxy-D-gluconate  (cytosol)
   Genes: 543734_._4_._peg_._2734

pyruvate fermentation to opines
1. N-(D-1-carboxyethyl)-beta-alanine:NAD+ oxidoreductase (beta-alanine-forming) (rxn00655_c), EC 1.5.1.26
   H2O + NAD + beta-Alanopine <=> NADH + Pyruvate + H+ + beta-Alanine  (cytosol)
   Genes: 543734_._4_._peg_._1514

Phenylalanine metabolism
1. acetaldehyde:NAD+ oxidoreductase (CoA-acetylating) (rxn00171_c), EC 1.2.1.10
   NAD + CoA + Acetaldehyde <=> NADH + Acetyl-CoA + H+  (cytosol)
   Genes: 543734_._4_._peg_._801
2. L-Phenylalanine:2-oxoglutarate aminotransferase (rxn00493_c), EC 2.6.1.1, 2.6.1.5, 2.6.1.57
   2-Oxoglutarate + L-Phenylalanine <=> L-Glutamate + Phenylpyruvate  (cytosol)
   Genes: (543734_._4_._peg_._2225 or 543734_._4_._peg_._864) or (543734_._4_._peg_._1555 or 543734_._4_._peg_._1565)

Fatty Acid Degradation
1. Acetyl-CoA:acetyl-CoA C-acetyltransferase (rxn00178_c), EC 2.3.1.9
   2 Acetyl-CoA <=> CoA + Acetoacetyl-CoA  (cytosol)
   Genes: 543734_._4_._peg_._1908 or 543734_._4_._peg_._1908
2. primary_alcohol:NAD+ oxidoreductase (rxn05871_c), EC 1.1.1.1, 1.1.1.71
   NAD + 1-Alcohol <=> NADH + H+ + RCHO  (cytosol)
   Genes: 543734_._4_._peg_._2290 or 543734_._4_._peg_._801

Steroid biosynthesis
1. rxn07312 (rxn07312_c), EC 2.1.1.41
   S-Adenosyl-L-methionine + Cycloartenol <=> S-Adenosyl-homocysteine + H+ + 24-Methylenecycloartanol  (cytosol)
   Genes: 543734_._4_._peg_._1513
2. S-Adenosyl-L-methionine:zymosterol C-methyltransferase (rxn03063_c), EC 2.1.1.41
   S-Adenosyl-L-methionine + Zymosterol <=> S-Adenosyl-homocysteine + H+ + Fecosterol  (cytosol)
   Genes: 543734_._4_._peg_._1513

fructan biosynthesis
1. sucrose:sucrose 1'-beta-D-fructosyltransferase (rxn00012_c), EC 2.4.1.99
   2 Sucrose <=> D-Glucose + 1F-beta-D-Fructosylsucrose  (cytosol)
   Genes: 543734_._4_._peg_._1927 or 543734_._4_._peg_._2840

glycerol degradation I
1. glycerol transport in/out via diffusion reversible (rxn05581_c)
   Glycerol [cytosol] <=> Glycerol [extracellular]
   Genes: 543734_._4_._peg_._684 or 543734_._4_._peg_._825

citrate lyase activation
1. ATP:3'-dephospho-CoA 5-triphosphoribosyltransferase (rxn09320_c), EC 2.4.2.52, 2.7.8.25
   ATP + Dephospho-CoA <=> Adenine + 2'-(5''-triphosphoribosyl)-3'-dephospho-CoA  (cytosol)
   Genes: 543734_._4_._peg_._1292

Clavulanic acid biosynthesis
1. rxn03762 (rxn03762_c), EC 2.5.1.66
   L-Arginine + Glyceraldehyde3-phosphate <=> Phosphate + H+ + L-N2-(2-Carboxyethyl)arginine  (cytosol)
   Genes: 543734_._4_._peg_._2605

Synthesis and degradation of ketone bodies
1. acetyl-CoA:acetoacetyl-CoA C-acetyltransferase (thioester-hydrolysing, carboxymethyl-forming) (rxn01454_c), EC 2.3.3.10, 4.1.3.5
   H2O + Acetyl-CoA + Acetoacetyl-CoA => CoA + H+ + HMG-CoA  (cytosol)
   Genes: 543734_._4_._peg_._1906

Arachidonic acid metabolism
1. Glutathione: 15-HPETE oxidoreductase (rxn04841_c), EC 1.11.1.9
   2 GSH + 15(S)-HPETE <=> H2O + Oxidized glutathione + 15(S)-HETE  (cytosol)
   Genes: 543734_._4_._peg_._927
2. Glutathione: 5-HPETE oxidoreductase (rxn04840_c), EC 1.11.1.9
   2 GSH + 5(S)-HPETE <=> H2O + Oxidized glutathione + 5-HETE  (cytosol)
   Genes: 543734_._4_._peg_._927

Ether lipid metabolism
1. rxn07261 (rxn07261_c), EC 2.7.8.1
   CMP + 2 H+ + Plasmenylethanolamine <=> CDPethanolamine + 1-Alkenyl-2-acylglycerol  (cytosol)
   Genes: 543734_._4_._peg_._1406
2. CDPethanolamine:1-alkyl-2-acylglycerol ethanolaminephosphotransferase (rxn07100_c), EC 2.7.8.1
   CDPethanolamine + 1-Alkyl-2-acylglycerol <=> CMP + 2 H+ + 1-Alkyl-2-acylglycerophosphoethanolamine  (cytosol)
   Genes: 543734_._4_._peg_._1406

Lipoic acid metabolism
1. ATP:lipoate adenylyltransferase (rxn07584_c), EC 2.7.7.63
   ATP + Lipoate <=> PPi + Lipoyl-AMP  (cytosol)
   Genes: 543734_._4_._peg_._1603

succinoglycan biosynthesis
1. UDP galactose:undecaprenyl-phosphate galactose phosphotransferase (rxn01119_c), EC 2.7.8.6
   UDP-galactose + Undecaprenylphosphate <=> UMP + alpha-D-Galactosyl-diphosphoundecaprenol  (cytosol)
   Genes: 543734_._4_._peg_._2073 or 543734_._4_._peg_._2113

Selenocompound metabolism
1. selenophosphate:L-seryl-tRNASec selenium transferase (rxn09244_c), EC 2.9.1.1
   H+ + Selenophosphate + L-Seryl-tRNA(Sec) <=> Phosphate + L-Selenocysteinyl-tRNA(Sec)  (cytosol)
   Genes: 543734_._4_._peg_._1054 or 543734_._4_._peg_._1817

superoxide radicals degradation
1. Superoxide:superoxide oxidoreductase (rxn00206_c), EC 1.15.1.1
   2 H+ + 2 O2- => O2 + H2O2  (cytosol)
   Genes: 543734_._4_._peg_._1963

Polycyclic aromatic hydrocarbon degradation
1. rxn03921 (rxn03921_c), EC 1.2.1.-
   H2O + NAD + 1-Hydroxy-2-naphthaldehyde <=> NADH + 2 H+ + 1-Hydroxy-2-naphthoate  (cytosol)
   Genes: 543734_._4_._peg_._91
2. 2-formylbenzoate:NAD+ oxidoreductase (rxn03915_c), EC 1.2.1.78
   H2O + NAD + o-Formylbenzoic acid <=> NADH + 2 H+ + Phthalate  (cytosol)
   Genes: 543734_._4_._peg_._91

Lysine degradation
1. 6-Amino-2-oxohexanoate cyclation (rxn02916_c)
   2-Oxo-6-aminocaproate => H2O + H+ + delta1-Piperideine-2-carboxylate  (cytosol)
2. N2-(D-1-carboxylethyl)-L-lysine:NADP+ oxidoreductase (L-lysine-forming) (rxn00314_c), EC 1.5.1.16
   H2O + NADP + Lysopine <=> NADPH + Pyruvate + L-Lysine + H+  (cytosol)
   Genes: 543734_._4_._peg_._1930

Flavone and flavonol biosynthesis
1. S-Adenosyl-L-methionine:5,7,4'-trihydroxyflavone 4'-O-methyltransferase (rxn02548_c), EC 2.1.1.75
   S-Adenosyl-L-methionine + Apigenin <=> S-Adenosyl-homocysteine + H+ + Acacetin  (cytosol)
   Genes: 543734_._4_._peg_._2175

rubber biosynthesis
1. Farnesyl diphosphate:Isopentenyl diphosphate farnesyl cistransferase (rxn03843_c), EC 2.5.1.-
   Isopentenyldiphosphate + Farnesyldiphosphate => PPi + H+ + trans,trans,cis-Geranylgeranyl diphosphate  (cytosol)
   Genes: 543734_._4_._peg_._1702

Nitrogen metabolism
1. nitrite:NADP+ oxidoreductase (rxn00572_c), EC 1.7.1.2, 1.7.1.3
   H2O + NADP + Nitrite <=> NADPH + H+ + Nitrate  (cytosol)
   Genes: 543734_._4_._peg_._946

sophoraflavanone G biosynthesis
1. dimethylallyl-diphosphate:leachianone-G 2''-dimethylallyltransferase (rxn14090_c), EC 2.5.1.71
   DMAPP + Leachianone G <=> PPi + H+ + Sophoraflavanone G  (cytosol)
   Genes: 543734_._4_._peg_._1779

glycerol degradation V
1. Phosphoenolpyruvate:glycerone phosphotransferase (rxn00745_c), EC 2.7.1.121
   Phosphoenolpyruvate + Glycerone <=> Pyruvate + Glycerone-phosphate  (cytosol)
   Genes: 543734_._4_._peg_._469 or 543734_._4_._peg_._469 or 543734_._4_._peg_._470 or 543734_._4_._peg_._471

heterolactic fermentation
1. rxn11040 (rxn11040_c), EC 1.1.1.343, 1.1.1.44
   NAD + 6-Phospho-D-gluconate <=> NADH + CO2 + D-Ribulose5-phosphate  (cytosol)
   Genes: 543734_._4_._peg_._1805 or 543734_._4_._peg_._218

ATP biosynthesis
1. F(1)-ATPase (rxn10042_c), EC 3.6.3.14, 7.1.2.2
   ADP [cytosol] + Phosphate [cytosol] + 4 H+ [extracellular] <=> H2O [cytosol] + ATP [cytosol] + 3 H+ [cytosol]
   Genes: 543734_._4_._peg_._1296 and 543734_._4_._peg_._1297 and 543734_._4_._peg_._1298 and 543734_._4_._peg_._1299 and 543734_._4_._peg_._1300

D-Alanine metabolism
1. alanine racemase (rxn00283_c), EC 5.1.1.1
   L-Alanine <=> D-Alanine  (cytosol)
   Genes: 543734_._4_._peg_._2595 or 543734_._4_._peg_._204
2. D-AlanineD-Alanine ligase (ADP-forming) (rxn00851_c), EC 6.3.2.4
   ATP + 2 D-Alanine => ADP + Phosphate + H+ + Ala-Ala  (cytosol)

Lipopolysaccharide biosynthesis
1. CTP:3-deoxy-D-manno-octulosonate cytidylyltransferase (rxn02405_c), EC 2.7.7.38
   CTP + KDO => PPi + H+ + CMP-KDO  (cytosol)
   Genes: 543734_._4_._peg_._1701

superpathway of methylglyoxal degradation
1. D-lactate dehydrogenase (rxn08783_c), EC 1.1.-.-, 1.1.2.4, 1.1.5.-
   D-Lactate + Ubiquinone-8 => Pyruvate + Ubiquinol-8  (cytosol)
   Genes: 543734_._4_._peg_._127 or 543734_._4_._peg_._2224 or 543734_._4_._peg_._617

dibenzothiophene desulfurization
1. 2'-hydroxybiphenyl-2-sulfinate sulfohydrolase (rxn05060_c), EC 3.13.1.3
   H2O + 2'-Hydroxybiphenyl-2-sulfinate <=> Sulfite + 2-Biphenylol  (cytosol)
   Genes: 543734_._4_._peg_._1058 or 543734_._4_._peg_._2718

lactose degradation II
1. 3-Ketolactose galactohydrolase (rxn03273_c), EC 3.2.1.23
   H2O + 3-Ketolactose <=> beta-D-Glucose + 3-Keto-beta-D-galactose  (cytosol)
   Genes: 543734_._4_._peg_._276

Carotenoid biosynthesis
1. violaxanthin-neoxanthin isomerase (epoxide-opening) (rxn04757_c), EC 5.3.99.9
   Violaxanthin <=> Neoxanthin  (cytosol)
   Genes: 543734_._4_._peg_._2202 or 543734_._4_._peg_._2409
2. violaxanthin-neoxanthin isomerase (epoxide-opening) (rxn04760_c), EC 5.3.99.9
   9'-cis-Neoxanthin <=> 9-cis-Violaxanthin  (cytosol)
   Genes: 543734_._4_._peg_._2202 or 543734_._4_._peg_._2409

Cyanoamino acid metabolism
1. (Z)-phenylacetaldehyde-oxime hydro-lyase (rxn07454_c), EC 4.99.1.7
   (Z)-Phenylacetaldehyde oxime <=> H2O + Benzyl cyanide  (cytosol)
   Genes: 543734_._4_._peg_._2595

ophiobolin F biosynthesis
1. geranylgeranyl-diphosphate:isopentenyl-diphosphate transtransferase (rxn05287_c), EC 2.5.1.81
   Isopentenyldiphosphate + Geranylgeranyl diphosphate => PPi + H+ + pendp  (cytosol)
   Genes: (543734_._4_._peg_._2235 or 543734_._4_._peg_._2370) or 543734_._4_._peg_._2369

Metabolism of xenobiotics by cytochrome P450
1. Trichloroethanol:NAD+ oxidoreductase (rxn04908_c), EC 1.1.1.1
   NADH + H+ + Chloral hydrate <=> H2O + NAD + Trichloroethanol  (cytosol)
   Genes: 543734_._4_._peg_._2290 or 543734_._4_._peg_._801

Glycosphingolipid biosynthesis - ganglio series
1. CMP-N-acetylneuraminate:alpha-N-acetylneuraminyl-2,3-beta-D-galactoside alpha-2,8-N-acetylneuraminyltransferase (rxn06735_c), EC 2.4.99.8
   CMP-N-acetylneuraminate + GM3 <=> CMP + H+ + GD3  (cytosol)
   Genes: 543734_._4_._peg_._1759
2. D-Galactosyl-N-acetyl-D-galactosaminyl-(N-acetylneuraminyl)-D- galactosyl-D-glucosylceramide galactohydrolase (rxn11612_c), EC 3.2.1.23
   H2O + GM1 <=> Galactose + GM2  (cytosol)
   Genes: 543734_._4_._peg_._276

Benzoate degradation
1. 4-Carboxymuconolactone carboxy-lyase (rxn02483_c), EC 4.1.1.44
   H+ + 4-Carboxymuconolactone => CO2 + 3-oxoadipate-enol-lactone  (cytosol)
   Genes: 543734_._4_._peg_._1342 or 543734_._4_._peg_._1343
2. 4-hydroxybenzoate,NADH:oxygen oxidoreductase (1-hydroxylating, decarboxylating) (rxn00961_c), EC 1.14.13.64
   H2O + NAD + CO2 + Quinol => NADH + O2 + 2 H+ + 4-Hydroxybenzoate  (cytosol)

long-chain fatty acid activation
1. acyl-coenzyme A ligase (rxn09449_c), EC 6.2.1.3
   ATP + CoA + ocdca => PPi + AMP + H+ + strcoa  (cytosol)
   Genes: 543734_._4_._peg_._2502
2. acyl-coenzyme A ligase (rxn05736_c), EC 6.2.1.3
   ATP + CoA + Myristic acid => PPi + AMP + H+ + Myristoyl-CoA  (cytosol)
   Genes: 543734_._4_._peg_._2502

vicianin bioactivation
1. rxn02604 (rxn02604_c), EC 3.2.1.119
   Mandelonitrile + Vicianose <=> H2O + (R)-Vicianin  (cytosol)
   Genes: 543734_._4_._peg_._2745

L-lysine biosynthesis V
1. rxn04658 (rxn04658_c), EC 1.2.1.-
   NADPH + H+ + N2-Acetyl-L-aminoadipyl-delta-phosphate => NADP + Phosphate + N2-Acetyl-L-aminoadipate semialdehyde  (cytosol)
   Genes: 543734_._4_._peg_._91

superpathway of cytosolic glycolysis (plants), pyruvate dehydrogenase and TCA cycle
1. 2-Oxoglutarate dehydrogenase complex (rxn08094_c), EC 1.2.1.M9, 1.2.4.2, 1.8.1.4
   NAD + CoA + 2-Oxoglutarate <=> NADH + CO2 + Succinyl-CoA  (cytosol)
   Genes: 543734_._4_._peg_._480

Drug metabolism - other enzymes
1. 5-fluorouridine monophosphate:diphosphate phospho-alpha-D-ribosyl-transferase (rxn11759_c), EC 2.4.2.10
   PRPP + 5-FU <=> PPi + 5-Fluorouridine monophosphate  (cytosol)
   Genes: 543734_._4_._peg_._1872
2. 5'-deoxy-5-fluorocytidine aminohydrolase (rxn11749_c), EC 3.5.4.5
   H2O + H+ + 5'-Deoxy-5-fluorocytidine <=> NH3 + Doxifluridine  (cytosol)
   Genes: 543734_._4_._peg_._1762

C5-Branched dibasic acid metabolism
1. methyloxaloacetate carboxy-lyase (2-oxobutanoate-forming) (rxn00736_c), EC 4.1.1.3
   CO2 + 2-Oxobutyrate <=> H+ + Methyloxaloacetate  (cytosol)
   Genes: 543734_._4_._peg_._1621

Tyrosine metabolism
1. 4-Hydroxyphenylpyruvate:oxygen oxidoreductase (decarboxylating) (rxn00033_c), EC 1.2.3.13
   O2 + 2 p-hydroxyphenylpyruvate <=> 2 CO2 + 2 4-Hydroxyphenylacetate  (cytosol)
   Genes: 543734_._4_._peg_._1903 or 543734_._4_._peg_._2210
2. 3,4-Dihydroxyphenylethyleneglycol:NAD+ oxidoreductase (rxn03333_c), EC 1.1.1.1
   NAD + 3,4-Dihydroxyphenylethyleneglycol <=> NADH + H+ + 3,4-Dihydroxymandelaldehyde  (cytosol)
   Genes: 543734_._4_._peg_._2290 or 543734_._4_._peg_._801

sedoheptulose bisphosphate bypass
1. ATP:Sedoheptulose 7-phosphate 1-phosphotransferase (rxn01343_c), EC 2.7.1.11
   ATP + Sedoheptulose7-phosphate <=> ADP + H+ + Sedoheptulose 1,7-bisphosphate  (cytosol)
   Genes: 543734_._4_._peg_._1490 or 543734_._4_._peg_._1334

Polyketide sugar unit biosynthesis
1. dTDP-4-amino-4,6-dideoxy-D-glucose ammonia-lyase(dTDP-3-oxo-4,6-dideoxy-D-glucose-forming) (rxn14293_c), EC 4.3.1.-
   dTDP-4-amino-4,6-dideoxy-D-glucose <=> NH3 + dTDP-3-oxo-4,6-dideoxy-D-glucose  (cytosol)
   Genes: 543734_._4_._peg_._338

pentose phosphate pathway (oxidative branch) I
1. D-glucose-6-phosphate:NADP+ 1-oxidoreductase (rxn00604_c), EC 1.1.1.363, 1.1.1.49
   NADP + D-glucose-6-phosphate <=> NADPH + H+ + 6-phospho-D-glucono-1-5-lactone  (cytosol)
   Genes: 543734_._4_._peg_._803

2'-deoxymugineic acid phytosiderophore biosynthesis
1. S-adenosyl-L-methionine:S-adenosyl-L-methionine 3-amino-3-carboxypropyltransferase (rxn00055_c), EC 2.5.1.43
   3 S-Adenosyl-L-methionine <=> 4 H+ + 3 5-Methylthioadenosine + Nicotianamine  (cytosol)
   Genes: 543734_._4_._peg_._524

superpathway of pentose and pentitol degradation
1. D-Arabinonate hydro-lyase (rxn02172_c), EC 4.2.1.5
   D-Arabinonate <=> H2O + 2-Dehydro-3-deoxy-D-xylonate  (cytosol)
   Genes: 543734_._4_._peg_._466

enterobacterial common antigen biosynthesis
1. UDP-N-acetyl-D-glucosamine:undecaprenyl-phosphate N-acetyl-D-glucosamine phosphotransferase (rxn08040_c), EC 2.7.8.33
   UDP-N-acetylglucosamine + Undecaprenylphosphate => UMP + Undecaprenyl diphospho N-acetyl-glucosamine  (cytosol)

superpathway of chorismate metabolism
1. 1,4-dihydroxy-2-naphthoate octaprenyltransferase (rxn08333_c), EC 2.5.1.74
   1-4-Dihydroxy-2-naphthoate + Farnesylfarnesylgeraniol => CO2 + PPi + 2-Demethylmenaquinol 8  (cytosol)
2. S-adenosylmethione:2-demthylmenaquinole methyltransferase (menaquinone 8) (rxn08130_c), EC 2.1.1.163
   S-Adenosyl-L-methionine + 2-Demethylmenaquinol 8 => S-Adenosyl-homocysteine + H+ + Menaquinol 8  (cytosol)

poly(ribitol phosphate) wall teichoic acid biosynthesis I (B. subtilis)
1. UDP-N-acetyl-D-mannosamine:N-acetyl-beta-D-glucosaminyldiphosphoundecaprenol beta-1,4-N-acetylmannosaminyltransferase (rxn03852_c), EC 2.4.1.187
   UDP-N-acetyl-D-mannosamine + Undecaprenyl diphospho N-acetyl-glucosamine => UDP + N-Acetyl-beta-D-mannosaminyl-1,4-N-acetyl-D- glucosaminyldiphosphoundecaprenol  (cytosol)